ME_matrix_GlcAer_WT (opencobra/cobratoolbox): Reactions with no subsystem (part 313 of 494)
Organism: an organism or community that the file does not name
61636 reactions.

- b3787_mRNA_1 + fmet_tRNA_met + H2O + rib_30_ini + rib_50 -> IF1_inact + IF2-GDP + IF3_inact + H+ + Phosphate + rib_ini_b3787_1. tl_ini_b3787_1_rib, no gene assigned.
- b3787_mRNA_1 + 24 fmet_tRNA_met + 24 H2O + 24 rib_30_ini + 24 rib_50 -> 24 IF1_inact + 24 IF2-GDP + 24 IF3_inact + 24 H+ + 24 Phosphate + rib_ini_b3787_24. tl_ini_b3787_24_rib, no gene assigned.
- b3788_mRNA -> b3788_mRNA_1. b3788_mRNA_CONV, no gene assigned.
- b3788_mRNA_1 + 10 fmet_tRNA_met + 10 H2O + 10 rib_30_ini + 10 rib_50 -> 10 IF1_inact + 10 IF2-GDP + 10 IF3_inact + 10 H+ + 10 Phosphate + rib_ini_b3788_10. tl_ini_b3788_10_rib, no gene assigned.
- b3788_mRNA_1 + fmet_tRNA_met + H2O + rib_30_ini + rib_50 -> IF1_inact + IF2-GDP + IF3_inact + H+ + Phosphate + rib_ini_b3788_1. tl_ini_b3788_1_rib, no gene assigned.
- b3788_mRNA_1 + 20 fmet_tRNA_met + 20 H2O + 20 rib_30_ini + 20 rib_50 -> 20 IF1_inact + 20 IF2-GDP + 20 IF3_inact + 20 H+ + 20 Phosphate + rib_ini_b3788_20. tl_ini_b3788_20_rib, no gene assigned.
- b3789_mRNA -> b3789_mRNA_1. b3789_mRNA_CONV, no gene assigned.
- b3789_mRNA_1 + 17 fmet_tRNA_met + 17 H2O + 17 rib_30_ini + 17 rib_50 -> 17 IF1_inact + 17 IF2-GDP + 17 IF3_inact + 17 H+ + 17 Phosphate + rib_ini_b3789_17. tl_ini_b3789_17_rib, no gene assigned.
- b3789_mRNA_1 + fmet_tRNA_met + H2O + rib_30_ini + rib_50 -> IF1_inact + IF2-GDP + IF3_inact + H+ + Phosphate + rib_ini_b3789_1. tl_ini_b3789_1_rib, no gene assigned.
- b3789_mRNA_1 + 8 fmet_tRNA_met + 8 H2O + 8 rib_30_ini + 8 rib_50 -> 8 IF1_inact + 8 IF2-GDP + 8 IF3_inact + 8 H+ + 8 Phosphate + rib_ini_b3789_8. tl_ini_b3789_8_rib, no gene assigned.
- b3790_mRNA -> b3790_mRNA_1. b3790_mRNA_CONV, no gene assigned.
- b3790_mRNA_1 + 10 fmet_tRNA_met + 10 H2O + 10 rib_30_ini + 10 rib_50 -> 10 IF1_inact + 10 IF2-GDP + 10 IF3_inact + 10 H+ + 10 Phosphate + rib_ini_b3790_10. tl_ini_b3790_10_rib, no gene assigned.
- b3790_mRNA_1 + fmet_tRNA_met + H2O + rib_30_ini + rib_50 -> IF1_inact + IF2-GDP + IF3_inact + H+ + Phosphate + rib_ini_b3790_1. tl_ini_b3790_1_rib, no gene assigned.
- b3790_mRNA_1 + 5 fmet_tRNA_met + 5 H2O + 5 rib_30_ini + 5 rib_50 -> 5 IF1_inact + 5 IF2-GDP + 5 IF3_inact + 5 H+ + 5 Phosphate + rib_ini_b3790_5. tl_ini_b3790_5_rib, no gene assigned.
- b3791_mRNA -> b3791_mRNA_1. b3791_mRNA_CONV, no gene assigned.
- b3791_mRNA_1 + 11 fmet_tRNA_met + 11 H2O + 11 rib_30_ini + 11 rib_50 -> 11 IF1_inact + 11 IF2-GDP + 11 IF3_inact + 11 H+ + 11 Phosphate + rib_ini_b3791_11. tl_ini_b3791_11_rib, no gene assigned.
- b3791_mRNA_1 + fmet_tRNA_met + H2O + rib_30_ini + rib_50 -> IF1_inact + IF2-GDP + IF3_inact + H+ + Phosphate + rib_ini_b3791_1. tl_ini_b3791_1_rib, no gene assigned.
- b3791_mRNA_1 + 22 fmet_tRNA_met + 22 H2O + 22 rib_30_ini + 22 rib_50 -> 22 IF1_inact + 22 IF2-GDP + 22 IF3_inact + 22 H+ + 22 Phosphate + rib_ini_b3791_22. tl_ini_b3791_22_rib, no gene assigned.
- b3792_mRNA -> b3792_mRNA_1. b3792_mRNA_CONV, no gene assigned.
- b3792_mRNA_1 + 12 fmet_tRNA_met + 12 H2O + 12 rib_30_ini + 12 rib_50 -> 12 IF1_inact + 12 IF2-GDP + 12 IF3_inact + 12 H+ + 12 Phosphate + rib_ini_b3792_12. tl_ini_b3792_12_rib, no gene assigned.
- b3792_mRNA_1 + fmet_tRNA_met + H2O + rib_30_ini + rib_50 -> IF1_inact + IF2-GDP + IF3_inact + H+ + Phosphate + rib_ini_b3792_1. tl_ini_b3792_1_rib, no gene assigned.
- b3792_mRNA_1 + 24 fmet_tRNA_met + 24 H2O + 24 rib_30_ini + 24 rib_50 -> 24 IF1_inact + 24 IF2-GDP + 24 IF3_inact + 24 H+ + 24 Phosphate + rib_ini_b3792_24. tl_ini_b3792_24_rib, no gene assigned.
- b3793_mRNA -> b3793_mRNA_1. b3793_mRNA_CONV, no gene assigned.
- b3793_mRNA_1 + 13 fmet_tRNA_met + 13 H2O + 13 rib_30_ini + 13 rib_50 -> 13 IF1_inact + 13 IF2-GDP + 13 IF3_inact + 13 H+ + 13 Phosphate + rib_ini_b3793_13. tl_ini_b3793_13_rib, no gene assigned.
- b3793_mRNA_1 + fmet_tRNA_met + H2O + rib_30_ini + rib_50 -> IF1_inact + IF2-GDP + IF3_inact + H+ + Phosphate + rib_ini_b3793_1. tl_ini_b3793_1_rib, no gene assigned.
- b3793_mRNA_1 + 26 fmet_tRNA_met + 26 H2O + 26 rib_30_ini + 26 rib_50 -> 26 IF1_inact + 26 IF2-GDP + 26 IF3_inact + 26 H+ + 26 Phosphate + rib_ini_b3793_26. tl_ini_b3793_26_rib, no gene assigned.
- b3794_mRNA -> b3794_mRNA_1. b3794_mRNA_CONV, no gene assigned.
- b3794_mRNA_1 + 14 fmet_tRNA_met + 14 H2O + 14 rib_30_ini + 14 rib_50 -> 14 IF1_inact + 14 IF2-GDP + 14 IF3_inact + 14 H+ + 14 Phosphate + rib_ini_b3794_14. tl_ini_b3794_14_rib, no gene assigned.
- b3794_mRNA_1 + fmet_tRNA_met + H2O + rib_30_ini + rib_50 -> IF1_inact + IF2-GDP + IF3_inact + H+ + Phosphate + rib_ini_b3794_1. tl_ini_b3794_1_rib, no gene assigned.
- b3794_mRNA_1 + 7 fmet_tRNA_met + 7 H2O + 7 rib_30_ini + 7 rib_50 -> 7 IF1_inact + 7 IF2-GDP + 7 IF3_inact + 7 H+ + 7 Phosphate + rib_ini_b3794_7. tl_ini_b3794_7_rib, no gene assigned.
- b4481_mRNA -> b4481_mRNA_1. b4481_mRNA_CONV, no gene assigned.
- 736 ATP C10H12N5O13P3 + 866 CTP C9H12N3O14P3 + 985 GTP C10H12N5O14P3 + 3 H2O + transcr_elo_TU0-14042_cplx + 778 UTP C9H11N2O15P3 -> GreA_mono_inact + GreB_mono_inact + Mfd_mono_inact + NusA_mono_inact + NusG_mono_inact + Rho_hexa_inact + RpoZ_mono_inact + TU0-14042_DNA_neu + TU0-14042_mRNA + 3 ADP C10H12N5O10P2 + 3 H+ + hRNAP_inact + 3 Phosphate + 3362 Diphosphate. tscr_elo_term_TU0-14042_rho_dep, no gene assigned.
- TU0-14042_DNA_neu -> TU0-14042_DNA_act. TU0-14042_DNA_act_bind, no gene assigned.
- RNase_III_dim + TU0-14042_mRNA <-> TU0-14042_mRNA_cleav_cplx. TU0-14042_cleavage_cplx, no gene assigned.
- TU0-14042_mRNA_cleav_cplx + 40 H2O -> RNase_III_dim_inact + 9 AMP C10H12N5O7P + b3809_mRNA + b3810_mRNA + b3811_mRNA + b3812_mRNA + b4558_mRNA + 6 CMP C9H12N3O8P + 10 GMP C10H12N5O8P + 40 H+ + 11 UMP C9H11N2O9P. TU0-14042_cleavage, no gene assigned.
- b3809_mRNA -> b3809_mRNA_1. b3809_mRNA_CONV, no gene assigned.
- b3809_mRNA_1 + 16 fmet_tRNA_met + 16 H2O + 16 rib_30_ini + 16 rib_50 -> 16 IF1_inact + 16 IF2-GDP + 16 IF3_inact + 16 H+ + 16 Phosphate + rib_ini_b3809_16. tl_ini_b3809_16_rib, no gene assigned.
- b3809_mRNA_1 + fmet_tRNA_met + H2O + rib_30_ini + rib_50 -> IF1_inact + IF2-GDP + IF3_inact + H+ + Phosphate + rib_ini_b3809_1. tl_ini_b3809_1_rib, no gene assigned.
- b3809_mRNA_1 + 8 fmet_tRNA_met + 8 H2O + 8 rib_30_ini + 8 rib_50 -> 8 IF1_inact + 8 IF2-GDP + 8 IF3_inact + 8 H+ + 8 Phosphate + rib_ini_b3809_8. tl_ini_b3809_8_rib, no gene assigned.
- b3810_mRNA -> b3810_mRNA_1. b3810_mRNA_CONV, no gene assigned.
- b3810_mRNA_1 + 13 fmet_tRNA_met + 13 H2O + 13 rib_30_ini + 13 rib_50 -> 13 IF1_inact + 13 IF2-GDP + 13 IF3_inact + 13 H+ + 13 Phosphate + rib_ini_b3810_13. tl_ini_b3810_13_rib, no gene assigned.
- b3810_mRNA_1 + fmet_tRNA_met + H2O + rib_30_ini + rib_50 -> IF1_inact + IF2-GDP + IF3_inact + H+ + Phosphate + rib_ini_b3810_1. tl_ini_b3810_1_rib, no gene assigned.
- b3810_mRNA_1 + 6 fmet_tRNA_met + 6 H2O + 6 rib_30_ini + 6 rib_50 -> 6 IF1_inact + 6 IF2-GDP + 6 IF3_inact + 6 H+ + 6 Phosphate + rib_ini_b3810_6. tl_ini_b3810_6_rib, no gene assigned.
- b3811_mRNA -> b3811_mRNA_1. b3811_mRNA_CONV, no gene assigned.
- b3811_mRNA_1 + 17 fmet_tRNA_met + 17 H2O + 17 rib_30_ini + 17 rib_50 -> 17 IF1_inact + 17 IF2-GDP + 17 IF3_inact + 17 H+ + 17 Phosphate + rib_ini_b3811_17. tl_ini_b3811_17_rib, no gene assigned.
- b3811_mRNA_1 + fmet_tRNA_met + H2O + rib_30_ini + rib_50 -> IF1_inact + IF2-GDP + IF3_inact + H+ + Phosphate + rib_ini_b3811_1. tl_ini_b3811_1_rib, no gene assigned.
- b3811_mRNA_1 + 8 fmet_tRNA_met + 8 H2O + 8 rib_30_ini + 8 rib_50 -> 8 IF1_inact + 8 IF2-GDP + 8 IF3_inact + 8 H+ + 8 Phosphate + rib_ini_b3811_8. tl_ini_b3811_8_rib, no gene assigned.
- b3812_mRNA -> b3812_mRNA_1. b3812_mRNA_CONV, no gene assigned.
- b3812_mRNA_1 + 14 fmet_tRNA_met + 14 H2O + 14 rib_30_ini + 14 rib_50 -> 14 IF1_inact + 14 IF2-GDP + 14 IF3_inact + 14 H+ + 14 Phosphate + rib_ini_b3812_14. tl_ini_b3812_14_rib, no gene assigned.
- b3812_mRNA_1 + fmet_tRNA_met + H2O + rib_30_ini + rib_50 -> IF1_inact + IF2-GDP + IF3_inact + H+ + Phosphate + rib_ini_b3812_1. tl_ini_b3812_1_rib, no gene assigned.
- b3812_mRNA_1 + 7 fmet_tRNA_met + 7 H2O + 7 rib_30_ini + 7 rib_50 -> 7 IF1_inact + 7 IF2-GDP + 7 IF3_inact + 7 H+ + 7 Phosphate + rib_ini_b3812_7. tl_ini_b3812_7_rib, no gene assigned.
- b4558_mRNA -> b4558_mRNA_1. b4558_mRNA_CONV, no gene assigned.
- 213 ATP C10H12N5O13P3 + 204 CTP C9H12N3O14P3 + 232 GTP C10H12N5O14P3 + 3 H2O + transcr_elo_TU0-14046_cplx + 208 UTP C9H11N2O15P3 -> GreA_mono_inact + GreB_mono_inact + Mfd_mono_inact + NusA_mono_inact + NusG_mono_inact + Rho_hexa_inact + RpoZ_mono_inact + TU0-14046_DNA_neu + 3 ADP C10H12N5O10P2 + b3821_mRNA + 3 H+ + hRNAP_inact + 3 Phosphate + 854 Diphosphate. tscr_elo_term_TU0-14046_rho_dep, no gene assigned.
- TU0-14046_DNA_neu -> TU0-14046_DNA_act. TU0-14046_DNA_act_bind, no gene assigned.
- RNAP_70 + TU0-14046_DNA_act + 3 ATP C10H12N5O13P3 + 4 CTP C9H12N3O14P3 + 6 GTP C10H12N5O14P3 + 3 UTP C9H11N2O15P3 -> RpoD_mono_inact + 15 Diphosphate + transcr_ini_TU0-14046_cplx. tscr_ini_TU0-14046, no gene assigned.
- GreA_mono + GreB_mono + Mfd_mono + NusA_mono + NusG_mono + Rho_hexa + RpoZ_mono + transcr_ini_TU0-14046_cplx <-> transcr_elo_TU0-14046_cplx. tscr_elo_TU0-14046_ini_rho_dep, no gene assigned.
- b3821_mRNA -> b3821_mRNA_1. b3821_mRNA_CONV, no gene assigned.
- b3821_mRNA_1 + 17 fmet_tRNA_met + 17 H2O + 17 rib_30_ini + 17 rib_50 -> 17 IF1_inact + 17 IF2-GDP + 17 IF3_inact + 17 H+ + 17 Phosphate + rib_ini_b3821_17. tl_ini_b3821_17_rib, no gene assigned.
- b3821_mRNA_1 + fmet_tRNA_met + H2O + rib_30_ini + rib_50 -> IF1_inact + IF2-GDP + IF3_inact + H+ + Phosphate + rib_ini_b3821_1. tl_ini_b3821_1_rib, no gene assigned.
- b3821_mRNA_1 + 8 fmet_tRNA_met + 8 H2O + 8 rib_30_ini + 8 rib_50 -> 8 IF1_inact + 8 IF2-GDP + 8 IF3_inact + 8 H+ + 8 Phosphate + rib_ini_b3821_8. tl_ini_b3821_8_rib, no gene assigned.
- 107 ATP C10H12N5O13P3 + 140 CTP C9H12N3O14P3 + 182 GTP C10H12N5O14P3 + 3 H2O + transcr_elo_TU0-14048_cplx + 179 UTP C9H11N2O15P3 -> GreA_mono_inact + GreB_mono_inact + Mfd_mono_inact + NusA_mono_inact + NusG_mono_inact + Rho_hexa_inact + RpoZ_mono_inact + TU0-14048_DNA_neu + 3 ADP C10H12N5O10P2 + b3823_mRNA + 3 H+ + hRNAP_inact + 3 Phosphate + 605 Diphosphate. tscr_elo_term_TU0-14048_rho_dep, no gene assigned.
- TU0-14048_DNA_neu -> TU0-14048_DNA_act. TU0-14048_DNA_act_bind, no gene assigned.
- RNAP_70 + TU0-14048_DNA_act + 3 ATP C10H12N5O13P3 + CTP C9H12N3O14P3 + 3 GTP C10H12N5O14P3 + 9 UTP C9H11N2O15P3 -> RpoD_mono_inact + 15 Diphosphate + transcr_ini_TU0-14048_cplx. tscr_ini_TU0-14048, no gene assigned.
- GreA_mono + GreB_mono + Mfd_mono + NusA_mono + NusG_mono + Rho_hexa + RpoZ_mono + transcr_ini_TU0-14048_cplx <-> transcr_elo_TU0-14048_cplx. tscr_elo_TU0-14048_ini_rho_dep, no gene assigned.
- b3823_mRNA -> b3823_mRNA_1. b3823_mRNA_CONV, no gene assigned.
- b3823_mRNA_1 + 12 fmet_tRNA_met + 12 H2O + 12 rib_30_ini + 12 rib_50 -> 12 IF1_inact + 12 IF2-GDP + 12 IF3_inact + 12 H+ + 12 Phosphate + rib_ini_b3823_12. tl_ini_b3823_12_rib, no gene assigned.
- b3823_mRNA_1 + fmet_tRNA_met + H2O + rib_30_ini + rib_50 -> IF1_inact + IF2-GDP + IF3_inact + H+ + Phosphate + rib_ini_b3823_1. tl_ini_b3823_1_rib, no gene assigned.
- b3823_mRNA_1 + 6 fmet_tRNA_met + 6 H2O + 6 rib_30_ini + 6 rib_50 -> 6 IF1_inact + 6 IF2-GDP + 6 IF3_inact + 6 H+ + 6 Phosphate + rib_ini_b3823_6. tl_ini_b3823_6_rib, no gene assigned.
- 400 ATP C10H12N5O13P3 + 451 CTP C9H12N3O14P3 + 507 GTP C10H12N5O14P3 + 3 H2O + transcr_elo_TU0-14049_cplx + 460 UTP C9H11N2O15P3 -> GreA_mono_inact + GreB_mono_inact + Mfd_mono_inact + NusA_mono_inact + NusG_mono_inact + Rho_hexa_inact + RpoZ_mono_inact + TU0-14049_DNA_neu + TU0-14049_mRNA + 3 ADP C10H12N5O10P2 + 3 H+ + hRNAP_inact + 3 Phosphate + 1815 Diphosphate. tscr_elo_term_TU0-14049_rho_dep, no gene assigned.
- TU0-14049_DNA_neu -> TU0-14049_DNA_act. TU0-14049_DNA_act_bind, no gene assigned.
- RNAP_70 + TU0-14049_DNA_act + 6 ATP C10H12N5O13P3 + 3 CTP C9H12N3O14P3 + 3 GTP C10H12N5O14P3 + 4 UTP C9H11N2O15P3 -> RpoD_mono_inact + 15 Diphosphate + transcr_ini_TU0-14049_cplx. tscr_ini_TU0-14049, no gene assigned.
- GreA_mono + GreB_mono + Mfd_mono + NusA_mono + NusG_mono + Rho_hexa + RpoZ_mono + transcr_ini_TU0-14049_cplx <-> transcr_elo_TU0-14049_cplx. tscr_elo_TU0-14049_ini_rho_dep, no gene assigned.
- RNase_III_dim + TU0-14049_mRNA <-> TU0-14049_mRNA_cleav_cplx. TU0-14049_cleavage_cplx, no gene assigned.
- TU0-14049_mRNA_cleav_cplx + 8 H2O -> RNase_III_dim_inact + AMP C10H12N5O7P + b3825_mRNA + b3826_mRNA + CMP C9H12N3O8P + 8 H+ + 5 UMP C9H11N2O9P. TU0-14049_cleavage, no gene assigned.
- b3825_mRNA -> b3825_mRNA_1. b3825_mRNA_CONV, no gene assigned.
- b3825_mRNA_1 + 10 fmet_tRNA_met + 10 H2O + 10 rib_30_ini + 10 rib_50 -> 10 IF1_inact + 10 IF2-GDP + 10 IF3_inact + 10 H+ + 10 Phosphate + rib_ini_b3825_10. tl_ini_b3825_10_rib, no gene assigned.
- b3825_mRNA_1 + fmet_tRNA_met + H2O + rib_30_ini + rib_50 -> IF1_inact + IF2-GDP + IF3_inact + H+ + Phosphate + rib_ini_b3825_1. tl_ini_b3825_1_rib, no gene assigned.
- b3825_mRNA_1 + 20 fmet_tRNA_met + 20 H2O + 20 rib_30_ini + 20 rib_50 -> 20 IF1_inact + 20 IF2-GDP + 20 IF3_inact + 20 H+ + 20 Phosphate + rib_ini_b3825_20. tl_ini_b3825_20_rib, no gene assigned.
- b3826_mRNA -> b3826_mRNA_1. b3826_mRNA_CONV, no gene assigned.
- b3826_mRNA_1 + 15 fmet_tRNA_met + 15 H2O + 15 rib_30_ini + 15 rib_50 -> 15 IF1_inact + 15 IF2-GDP + 15 IF3_inact + 15 H+ + 15 Phosphate + rib_ini_b3826_15. tl_ini_b3826_15_rib, no gene assigned.
- b3826_mRNA_1 + fmet_tRNA_met + H2O + rib_30_ini + rib_50 -> IF1_inact + IF2-GDP + IF3_inact + H+ + Phosphate + rib_ini_b3826_1. tl_ini_b3826_1_rib, no gene assigned.
- b3826_mRNA_1 + 7 fmet_tRNA_met + 7 H2O + 7 rib_30_ini + 7 rib_50 -> 7 IF1_inact + 7 IF2-GDP + 7 IF3_inact + 7 H+ + 7 Phosphate + rib_ini_b3826_7. tl_ini_b3826_7_rib, no gene assigned.
- 338 ATP C10H12N5O13P3 + 368 CTP C9H12N3O14P3 + 429 GTP C10H12N5O14P3 + 3 H2O + transcr_elo_TU0-14054_cplx + 346 UTP C9H11N2O15P3 -> GreA_mono_inact + GreB_mono_inact + Mfd_mono_inact + NusA_mono_inact + NusG_mono_inact + Rho_hexa_inact + RpoZ_mono_inact + TU0-14054_DNA_neu + 3 ADP C10H12N5O10P2 + b3843_mRNA + 3 H+ + hRNAP_inact + 3 Phosphate + 1478 Diphosphate. tscr_elo_term_TU0-14054_rho_dep, no gene assigned.
- TU0-14054_DNA_neu -> TU0-14054_DNA_act. TU0-14054_DNA_act_bind, no gene assigned.
- RNAP_70 + TU0-14054_DNA_act + 6 ATP C10H12N5O13P3 + 3 CTP C9H12N3O14P3 + 4 GTP C10H12N5O14P3 + 3 UTP C9H11N2O15P3 -> RpoD_mono_inact + 15 Diphosphate + transcr_ini_TU0-14054_cplx. tscr_ini_TU0-14054, no gene assigned.
- GreA_mono + GreB_mono + Mfd_mono + NusA_mono + NusG_mono + Rho_hexa + RpoZ_mono + transcr_ini_TU0-14054_cplx <-> transcr_elo_TU0-14054_cplx. tscr_elo_TU0-14054_ini_rho_dep, no gene assigned.
- b3843_mRNA -> b3843_mRNA_1. b3843_mRNA_CONV, no gene assigned.
- b3843_mRNA_1 + 14 fmet_tRNA_met + 14 H2O + 14 rib_30_ini + 14 rib_50 -> 14 IF1_inact + 14 IF2-GDP + 14 IF3_inact + 14 H+ + 14 Phosphate + rib_ini_b3843_14. tl_ini_b3843_14_rib, no gene assigned.
- b3843_mRNA_1 + fmet_tRNA_met + H2O + rib_30_ini + rib_50 -> IF1_inact + IF2-GDP + IF3_inact + H+ + Phosphate + rib_ini_b3843_1. tl_ini_b3843_1_rib, no gene assigned.
- b3843_mRNA_1 + 29 fmet_tRNA_met + 29 H2O + 29 rib_30_ini + 29 rib_50 -> 29 IF1_inact + 29 IF2-GDP + 29 IF3_inact + 29 H+ + 29 Phosphate + rib_ini_b3843_29. tl_ini_b3843_29_rib, no gene assigned.
- 148 ATP C10H12N5O13P3 + 158 CTP C9H12N3O14P3 + 207 GTP C10H12N5O14P3 + 3 H2O + transcr_elo_TU0-14055_cplx + 176 UTP C9H11N2O15P3 -> GreA_mono_inact + GreB_mono_inact + Mfd_mono_inact + NusA_mono_inact + NusG_mono_inact + Rho_hexa_inact + RpoZ_mono_inact + TU0-14055_DNA_neu + 3 ADP C10H12N5O10P2 + b3844_mRNA + 3 H+ + hRNAP_inact + 3 Phosphate + 686 Diphosphate. tscr_elo_term_TU0-14055_rho_dep, no gene assigned.
- TU0-14055_DNA_neu -> TU0-14055_DNA_act. TU0-14055_DNA_act_bind, no gene assigned.
- RNAP_70 + TU0-14055_DNA_act + 6 ATP C10H12N5O13P3 + 4 CTP C9H12N3O14P3 + 2 GTP C10H12N5O14P3 + 4 UTP C9H11N2O15P3 -> RpoD_mono_inact + 15 Diphosphate + transcr_ini_TU0-14055_cplx. tscr_ini_TU0-14055, no gene assigned.
- GreA_mono + GreB_mono + Mfd_mono + NusA_mono + NusG_mono + Rho_hexa + RpoZ_mono + transcr_ini_TU0-14055_cplx <-> transcr_elo_TU0-14055_cplx. tscr_elo_TU0-14055_ini_rho_dep, no gene assigned.
- b3844_mRNA -> b3844_mRNA_1. b3844_mRNA_CONV, no gene assigned.
- b3844_mRNA_1 + 13 fmet_tRNA_met + 13 H2O + 13 rib_30_ini + 13 rib_50 -> 13 IF1_inact + 13 IF2-GDP + 13 IF3_inact + 13 H+ + 13 Phosphate + rib_ini_b3844_13. tl_ini_b3844_13_rib, no gene assigned.
- b3844_mRNA_1 + fmet_tRNA_met + H2O + rib_30_ini + rib_50 -> IF1_inact + IF2-GDP + IF3_inact + H+ + Phosphate + rib_ini_b3844_1. tl_ini_b3844_1_rib, no gene assigned.
- b3844_mRNA_1 + 6 fmet_tRNA_met + 6 H2O + 6 rib_30_ini + 6 rib_50 -> 6 IF1_inact + 6 IF2-GDP + 6 IF3_inact + 6 H+ + 6 Phosphate + rib_ini_b3844_6. tl_ini_b3844_6_rib, no gene assigned.
- 879 ATP C10H12N5O13P3 + 1007 CTP C9H12N3O14P3 + 1120 GTP C10H12N5O14P3 + 3 H2O + transcr_elo_TU0-14056_cplx + 974 UTP C9H11N2O15P3 -> GreA_mono_inact + GreB_mono_inact + Mfd_mono_inact + NusA_mono_inact + NusG_mono_inact + Rho_hexa_inact + RpoZ_mono_inact + TU0-14056_DNA_neu + TU0-14056_mRNA + 3 ADP C10H12N5O10P2 + 3 H+ + hRNAP_inact + 3 Phosphate + 3977 Diphosphate. tscr_elo_term_TU0-14056_rho_dep, no gene assigned.
- TU0-14056_DNA_neu -> TU0-14056_DNA_act. TU0-14056_DNA_act_bind, no gene assigned.
- RNAP_70 + TU0-14056_DNA_act + 4 ATP C10H12N5O13P3 + 4 CTP C9H12N3O14P3 + 4 GTP C10H12N5O14P3 + 4 UTP C9H11N2O15P3 -> RpoD_mono_inact + 15 Diphosphate + transcr_ini_TU0-14056_cplx. tscr_ini_TU0-14056, no gene assigned.
- GreA_mono + GreB_mono + Mfd_mono + NusA_mono + NusG_mono + Rho_hexa + RpoZ_mono + transcr_ini_TU0-14056_cplx <-> transcr_elo_TU0-14056_cplx. tscr_elo_TU0-14056_ini_rho_dep, no gene assigned.
- RNase_III_dim + TU0-14056_mRNA <-> TU0-14056_mRNA_cleav_cplx. TU0-14056_cleavage_cplx, no gene assigned.
- TU0-14056_mRNA_cleav_cplx + 52 H2O -> RNase_III_dim_inact + 14 AMP C10H12N5O7P + b3847_mRNA + b3848_mRNA + b3849_mRNA + b3850_mRNA + 11 CMP C9H12N3O8P + 13 GMP C10H12N5O8P + 52 H+ + 11 UMP C9H11N2O9P. TU0-14056_cleavage, no gene assigned.
- b3847_mRNA -> b3847_mRNA_1. b3847_mRNA_CONV, no gene assigned.
- b3847_mRNA_1 + 13 fmet_tRNA_met + 13 H2O + 13 rib_30_ini + 13 rib_50 -> 13 IF1_inact + 13 IF2-GDP + 13 IF3_inact + 13 H+ + 13 Phosphate + rib_ini_b3847_13. tl_ini_b3847_13_rib, no gene assigned.
- b3847_mRNA_1 + fmet_tRNA_met + H2O + rib_30_ini + rib_50 -> IF1_inact + IF2-GDP + IF3_inact + H+ + Phosphate + rib_ini_b3847_1. tl_ini_b3847_1_rib, no gene assigned.
- b3847_mRNA_1 + 26 fmet_tRNA_met + 26 H2O + 26 rib_30_ini + 26 rib_50 -> 26 IF1_inact + 26 IF2-GDP + 26 IF3_inact + 26 H+ + 26 Phosphate + rib_ini_b3847_26. tl_ini_b3847_26_rib, no gene assigned.
- b3848_mRNA -> b3848_mRNA_1. b3848_mRNA_CONV, no gene assigned.
- b3848_mRNA_1 + 12 fmet_tRNA_met + 12 H2O + 12 rib_30_ini + 12 rib_50 -> 12 IF1_inact + 12 IF2-GDP + 12 IF3_inact + 12 H+ + 12 Phosphate + rib_ini_b3848_12. tl_ini_b3848_12_rib, no gene assigned.
- b3848_mRNA_1 + fmet_tRNA_met + H2O + rib_30_ini + rib_50 -> IF1_inact + IF2-GDP + IF3_inact + H+ + Phosphate + rib_ini_b3848_1. tl_ini_b3848_1_rib, no gene assigned.
- b3848_mRNA_1 + 6 fmet_tRNA_met + 6 H2O + 6 rib_30_ini + 6 rib_50 -> 6 IF1_inact + 6 IF2-GDP + 6 IF3_inact + 6 H+ + 6 Phosphate + rib_ini_b3848_6. tl_ini_b3848_6_rib, no gene assigned.
- b3849_mRNA -> b3849_mRNA_1. b3849_mRNA_CONV, no gene assigned.
- b3849_mRNA_1 + 14 fmet_tRNA_met + 14 H2O + 14 rib_30_ini + 14 rib_50 -> 14 IF1_inact + 14 IF2-GDP + 14 IF3_inact + 14 H+ + 14 Phosphate + rib_ini_b3849_14. tl_ini_b3849_14_rib, no gene assigned.
- b3849_mRNA_1 + fmet_tRNA_met + H2O + rib_30_ini + rib_50 -> IF1_inact + IF2-GDP + IF3_inact + H+ + Phosphate + rib_ini_b3849_1. tl_ini_b3849_1_rib, no gene assigned.
- b3849_mRNA_1 + 28 fmet_tRNA_met + 28 H2O + 28 rib_30_ini + 28 rib_50 -> 28 IF1_inact + 28 IF2-GDP + 28 IF3_inact + 28 H+ + 28 Phosphate + rib_ini_b3849_28. tl_ini_b3849_28_rib, no gene assigned.
- b3850_mRNA -> b3850_mRNA_1. b3850_mRNA_CONV, no gene assigned.
- b3850_mRNA_1 + 10 fmet_tRNA_met + 10 H2O + 10 rib_30_ini + 10 rib_50 -> 10 IF1_inact + 10 IF2-GDP + 10 IF3_inact + 10 H+ + 10 Phosphate + rib_ini_b3850_10. tl_ini_b3850_10_rib, no gene assigned.
- b3850_mRNA_1 + fmet_tRNA_met + H2O + rib_30_ini + rib_50 -> IF1_inact + IF2-GDP + IF3_inact + H+ + Phosphate + rib_ini_b3850_1. tl_ini_b3850_1_rib, no gene assigned.
- b3850_mRNA_1 + 5 fmet_tRNA_met + 5 H2O + 5 rib_30_ini + 5 rib_50 -> 5 IF1_inact + 5 IF2-GDP + 5 IF3_inact + 5 H+ + 5 Phosphate + rib_ini_b3850_5. tl_ini_b3850_5_rib, no gene assigned.
- 210 ATP C10H12N5O13P3 + 140 CTP C9H12N3O14P3 + 140 GTP C10H12N5O14P3 + 3 H2O + transcr_elo_TU0-14064_cplx + 190 UTP C9H11N2O15P3 -> GreA_mono_inact + GreB_mono_inact + Mfd_mono_inact + NusA_mono_inact + NusG_mono_inact + Rho_hexa_inact + RpoZ_mono_inact + TU0-14064_DNA_neu + 3 ADP C10H12N5O10P2 + b3875_mRNA + 3 H+ + hRNAP_inact + 3 Phosphate + 677 Diphosphate. tscr_elo_term_TU0-14064_rho_dep, no gene assigned.
- TU0-14064_DNA_neu -> TU0-14064_DNA_act. TU0-14064_DNA_act_bind, no gene assigned.
- RNAP_70 + TU0-14064_DNA_act + 9 ATP C10H12N5O13P3 + 3 GTP C10H12N5O14P3 + 4 UTP C9H11N2O15P3 -> RpoD_mono_inact + 15 Diphosphate + transcr_ini_TU0-14064_cplx. tscr_ini_TU0-14064, no gene assigned.
- GreA_mono + GreB_mono + Mfd_mono + NusA_mono + NusG_mono + Rho_hexa + RpoZ_mono + transcr_ini_TU0-14064_cplx <-> transcr_elo_TU0-14064_cplx. tscr_elo_TU0-14064_ini_rho_dep, no gene assigned.
- b3875_mRNA -> b3875_mRNA_1. b3875_mRNA_CONV, no gene assigned.
- b3875_mRNA_1 + 13 fmet_tRNA_met + 13 H2O + 13 rib_30_ini + 13 rib_50 -> 13 IF1_inact + 13 IF2-GDP + 13 IF3_inact + 13 H+ + 13 Phosphate + rib_ini_b3875_13. tl_ini_b3875_13_rib, no gene assigned.
- b3875_mRNA_1 + fmet_tRNA_met + H2O + rib_30_ini + rib_50 -> IF1_inact + IF2-GDP + IF3_inact + H+ + Phosphate + rib_ini_b3875_1. tl_ini_b3875_1_rib, no gene assigned.
- b3875_mRNA_1 + 6 fmet_tRNA_met + 6 H2O + 6 rib_30_ini + 6 rib_50 -> 6 IF1_inact + 6 IF2-GDP + 6 IF3_inact + 6 H+ + 6 Phosphate + rib_ini_b3875_6. tl_ini_b3875_6_rib, no gene assigned.
- 656 ATP C10H12N5O13P3 + 718 CTP C9H12N3O14P3 + 806 GTP C10H12N5O14P3 + 3 H2O + transcr_elo_TU0-14070_cplx + 693 UTP C9H11N2O15P3 -> GreA_mono_inact + GreB_mono_inact + Mfd_mono_inact + NusA_mono_inact + NusG_mono_inact + Rho_hexa_inact + RpoZ_mono_inact + TU0-14070_DNA_neu + TU0-14070_mRNA + 3 ADP C10H12N5O10P2 + 3 H+ + hRNAP_inact + 3 Phosphate + 2870 Diphosphate. tscr_elo_term_TU0-14070_rho_dep, no gene assigned.
- TU0-14070_DNA_neu -> TU0-14070_DNA_act. TU0-14070_DNA_act_bind, no gene assigned.
- RNAP_70 + TU0-14070_DNA_act + 3 ATP C10H12N5O13P3 + 3 CTP C9H12N3O14P3 + 2 GTP C10H12N5O14P3 + 8 UTP C9H11N2O15P3 -> RpoD_mono_inact + 15 Diphosphate + transcr_ini_TU0-14070_cplx. tscr_ini_TU0-14070, no gene assigned.
- GreA_mono + GreB_mono + Mfd_mono + NusA_mono + NusG_mono + Rho_hexa + RpoZ_mono + transcr_ini_TU0-14070_cplx <-> transcr_elo_TU0-14070_cplx. tscr_elo_TU0-14070_ini_rho_dep, no gene assigned.
- RNase_III_dim + TU0-14070_mRNA <-> TU0-14070_mRNA_cleav_cplx. TU0-14070_cleavage_cplx, no gene assigned.
- TU0-14070_mRNA_cleav_cplx + 3 H2O -> RNase_III_dim_inact + b3885_mRNA + b3886_mRNA + b3887_mRNA + b3888_mRNA + 3 H+. TU0-14070_cleavage, no gene assigned.
- b3885_mRNA -> b3885_mRNA_1. b3885_mRNA_CONV, no gene assigned.
- b3885_mRNA_1 + 11 fmet_tRNA_met + 11 H2O + 11 rib_30_ini + 11 rib_50 -> 11 IF1_inact + 11 IF2-GDP + 11 IF3_inact + 11 H+ + 11 Phosphate + rib_ini_b3885_11. tl_ini_b3885_11_rib, no gene assigned.
- b3885_mRNA_1 + fmet_tRNA_met + H2O + rib_30_ini + rib_50 -> IF1_inact + IF2-GDP + IF3_inact + H+ + Phosphate + rib_ini_b3885_1. tl_ini_b3885_1_rib, no gene assigned.
- b3885_mRNA_1 + 5 fmet_tRNA_met + 5 H2O + 5 rib_30_ini + 5 rib_50 -> 5 IF1_inact + 5 IF2-GDP + 5 IF3_inact + 5 H+ + 5 Phosphate + rib_ini_b3885_5. tl_ini_b3885_5_rib, no gene assigned.
- b3886_mRNA -> b3886_mRNA_1. b3886_mRNA_CONV, no gene assigned.
- b3886_mRNA_1 + 17 fmet_tRNA_met + 17 H2O + 17 rib_30_ini + 17 rib_50 -> 17 IF1_inact + 17 IF2-GDP + 17 IF3_inact + 17 H+ + 17 Phosphate + rib_ini_b3886_17. tl_ini_b3886_17_rib, no gene assigned.
- b3886_mRNA_1 + fmet_tRNA_met + H2O + rib_30_ini + rib_50 -> IF1_inact + IF2-GDP + IF3_inact + H+ + Phosphate + rib_ini_b3886_1. tl_ini_b3886_1_rib, no gene assigned.
- b3886_mRNA_1 + 8 fmet_tRNA_met + 8 H2O + 8 rib_30_ini + 8 rib_50 -> 8 IF1_inact + 8 IF2-GDP + 8 IF3_inact + 8 H+ + 8 Phosphate + rib_ini_b3886_8. tl_ini_b3886_8_rib, no gene assigned.
- b3887_mRNA -> b3887_mRNA_1. b3887_mRNA_CONV, no gene assigned.
- b3887_mRNA_1 + fmet_tRNA_met + H2O + rib_30_ini + rib_50 -> IF1_inact + IF2-GDP + IF3_inact + H+ + Phosphate + rib_ini_b3887_1. tl_ini_b3887_1_rib, no gene assigned.
- b3887_mRNA_1 + 4 fmet_tRNA_met + 4 H2O + 4 rib_30_ini + 4 rib_50 -> 4 IF1_inact + 4 IF2-GDP + 4 IF3_inact + 4 H+ + 4 Phosphate + rib_ini_b3887_4. tl_ini_b3887_4_rib, no gene assigned.
- b3887_mRNA_1 + 8 fmet_tRNA_met + 8 H2O + 8 rib_30_ini + 8 rib_50 -> 8 IF1_inact + 8 IF2-GDP + 8 IF3_inact + 8 H+ + 8 Phosphate + rib_ini_b3887_8. tl_ini_b3887_8_rib, no gene assigned.
- b3888_mRNA -> b3888_mRNA_1. b3888_mRNA_CONV, no gene assigned.
- b3888_mRNA_1 + 19 fmet_tRNA_met + 19 H2O + 19 rib_30_ini + 19 rib_50 -> 19 IF1_inact + 19 IF2-GDP + 19 IF3_inact + 19 H+ + 19 Phosphate + rib_ini_b3888_19. tl_ini_b3888_19_rib, no gene assigned.
- b3888_mRNA_1 + fmet_tRNA_met + H2O + rib_30_ini + rib_50 -> IF1_inact + IF2-GDP + IF3_inact + H+ + Phosphate + rib_ini_b3888_1. tl_ini_b3888_1_rib, no gene assigned.
- b3888_mRNA_1 + 9 fmet_tRNA_met + 9 H2O + 9 rib_30_ini + 9 rib_50 -> 9 IF1_inact + 9 IF2-GDP + 9 IF3_inact + 9 H+ + 9 Phosphate + rib_ini_b3888_9. tl_ini_b3888_9_rib, no gene assigned.
- 197 ATP C10H12N5O13P3 + 222 CTP C9H12N3O14P3 + 291 GTP C10H12N5O14P3 + 3 H2O + transcr_elo_TU0-14076_cplx + 261 UTP C9H11N2O15P3 -> GreA_mono_inact + GreB_mono_inact + Mfd_mono_inact + NusA_mono_inact + NusG_mono_inact + Rho_hexa_inact + RpoZ_mono_inact + TU0-14076_DNA_neu + 3 ADP C10H12N5O10P2 + b3909_mRNA + 3 H+ + hRNAP_inact + 3 Phosphate + 968 Diphosphate. tscr_elo_term_TU0-14076_rho_dep, no gene assigned.
- TU0-14076_DNA_neu -> TU0-14076_DNA_act. TU0-14076_DNA_act_bind, no gene assigned.
- RNAP_70 + TU0-14076_DNA_act + 7 ATP C10H12N5O13P3 + 3 CTP C9H12N3O14P3 + 3 GTP C10H12N5O14P3 + 3 UTP C9H11N2O15P3 -> RpoD_mono_inact + 15 Diphosphate + transcr_ini_TU0-14076_cplx. tscr_ini_TU0-14076, no gene assigned.
- GreA_mono + GreB_mono + Mfd_mono + NusA_mono + NusG_mono + Rho_hexa + RpoZ_mono + transcr_ini_TU0-14076_cplx <-> transcr_elo_TU0-14076_cplx. tscr_elo_TU0-14076_ini_rho_dep, no gene assigned.
- b3909_mRNA -> b3909_mRNA_1. b3909_mRNA_CONV, no gene assigned.
- b3909_mRNA_1 + 19 fmet_tRNA_met + 19 H2O + 19 rib_30_ini + 19 rib_50 -> 19 IF1_inact + 19 IF2-GDP + 19 IF3_inact + 19 H+ + 19 Phosphate + rib_ini_b3909_19. tl_ini_b3909_19_rib, no gene assigned.
- b3909_mRNA_1 + fmet_tRNA_met + H2O + rib_30_ini + rib_50 -> IF1_inact + IF2-GDP + IF3_inact + H+ + Phosphate + rib_ini_b3909_1. tl_ini_b3909_1_rib, no gene assigned.
- b3909_mRNA_1 + 9 fmet_tRNA_met + 9 H2O + 9 rib_30_ini + 9 rib_50 -> 9 IF1_inact + 9 IF2-GDP + 9 IF3_inact + 9 H+ + 9 Phosphate + rib_ini_b3909_9. tl_ini_b3909_9_rib, no gene assigned.
- 172 ATP C10H12N5O13P3 + 202 CTP C9H12N3O14P3 + 265 GTP C10H12N5O14P3 + 3 H2O + transcr_elo_TU0-14078_cplx + 251 UTP C9H11N2O15P3 -> GreA_mono_inact + GreB_mono_inact + Mfd_mono_inact + NusA_mono_inact + NusG_mono_inact + Rho_hexa_inact + RpoZ_mono_inact + TU0-14078_DNA_neu + 3 ADP C10H12N5O10P2 + b3915_mRNA + 3 H+ + hRNAP_inact + 3 Phosphate + 887 Diphosphate. tscr_elo_term_TU0-14078_rho_dep, no gene assigned.
- TU0-14078_DNA_neu -> TU0-14078_DNA_act. TU0-14078_DNA_act_bind, no gene assigned.
- RNAP_70 + TU0-14078_DNA_act + 6 ATP C10H12N5O13P3 + 2 CTP C9H12N3O14P3 + 2 GTP C10H12N5O14P3 + 6 UTP C9H11N2O15P3 -> RpoD_mono_inact + 15 Diphosphate + transcr_ini_TU0-14078_cplx. tscr_ini_TU0-14078, no gene assigned.
- GreA_mono + GreB_mono + Mfd_mono + NusA_mono + NusG_mono + Rho_hexa + RpoZ_mono + transcr_ini_TU0-14078_cplx <-> transcr_elo_TU0-14078_cplx. tscr_elo_TU0-14078_ini_rho_dep, no gene assigned.
- b3915_mRNA -> b3915_mRNA_1. b3915_mRNA_CONV, no gene assigned.
- b3915_mRNA_1 + 17 fmet_tRNA_met + 17 H2O + 17 rib_30_ini + 17 rib_50 -> 17 IF1_inact + 17 IF2-GDP + 17 IF3_inact + 17 H+ + 17 Phosphate + rib_ini_b3915_17. tl_ini_b3915_17_rib, no gene assigned.
- b3915_mRNA_1 + fmet_tRNA_met + H2O + rib_30_ini + rib_50 -> IF1_inact + IF2-GDP + IF3_inact + H+ + Phosphate + rib_ini_b3915_1. tl_ini_b3915_1_rib, no gene assigned.
- b3915_mRNA_1 + 8 fmet_tRNA_met + 8 H2O + 8 rib_30_ini + 8 rib_50 -> 8 IF1_inact + 8 IF2-GDP + 8 IF3_inact + 8 H+ + 8 Phosphate + rib_ini_b3915_8. tl_ini_b3915_8_rib, no gene assigned.
- 212 ATP C10H12N5O13P3 + 231 CTP C9H12N3O14P3 + 280 GTP C10H12N5O14P3 + 3 H2O + transcr_elo_TU0-14079_cplx + 227 UTP C9H11N2O15P3 -> GreA_mono_inact + GreB_mono_inact + Mfd_mono_inact + NusA_mono_inact + NusG_mono_inact + Rho_hexa_inact + RpoZ_mono_inact + TU0-14079_DNA_neu + 3 ADP C10H12N5O10P2 + b3916_v1_mRNA + 3 H+ + hRNAP_inact + 3 Phosphate + 947 Diphosphate. tscr_elo_term_TU0-14079_rho_dep, no gene assigned.
- TU0-14079_DNA_neu -> TU0-14079_DNA_act. TU0-14079_DNA_act_bind, no gene assigned.
- RNAP_70 + TU0-14079_DNA_act + 8 ATP C10H12N5O13P3 + CTP C9H12N3O14P3 + 3 GTP C10H12N5O14P3 + 4 UTP C9H11N2O15P3 -> RpoD_mono_inact + 15 Diphosphate + transcr_ini_TU0-14079_cplx. tscr_ini_TU0-14079, no gene assigned.
- GreA_mono + GreB_mono + Mfd_mono + NusA_mono + NusG_mono + Rho_hexa + RpoZ_mono + transcr_ini_TU0-14079_cplx <-> transcr_elo_TU0-14079_cplx. tscr_elo_TU0-14079_ini_rho_dep, no gene assigned.
- b3916_v1_mRNA -> b3916_mRNA_1. b3916_v1_mRNA_CONV, no gene assigned.
- b3916_mRNA_1 + 18 fmet_tRNA_met + 18 H2O + 18 rib_30_ini + 18 rib_50 -> 18 IF1_inact + 18 IF2-GDP + 18 IF3_inact + 18 H+ + 18 Phosphate + rib_ini_b3916_18. tl_ini_b3916_18_rib, no gene assigned.
- b3916_mRNA_1 + fmet_tRNA_met + H2O + rib_30_ini + rib_50 -> IF1_inact + IF2-GDP + IF3_inact + H+ + Phosphate + rib_ini_b3916_1. tl_ini_b3916_1_rib, no gene assigned.
- b3916_mRNA_1 + 9 fmet_tRNA_met + 9 H2O + 9 rib_30_ini + 9 rib_50 -> 9 IF1_inact + 9 IF2-GDP + 9 IF3_inact + 9 H+ + 9 Phosphate + rib_ini_b3916_9. tl_ini_b3916_9_rib, no gene assigned.
- 275 ATP C10H12N5O13P3 + 224 CTP C9H12N3O14P3 + 268 GTP C10H12N5O14P3 + 3 H2O + transcr_elo_TU0-14080_cplx + 210 UTP C9H11N2O15P3 -> GreA_mono_inact + GreB_mono_inact + Mfd_mono_inact + NusA_mono_inact + NusG_mono_inact + Rho_hexa_inact + RpoZ_mono_inact + TU0-14080_DNA_neu + 3 ADP C10H12N5O10P2 + b3917_mRNA + 3 H+ + hRNAP_inact + 3 Phosphate + 974 Diphosphate. tscr_elo_term_TU0-14080_rho_dep, no gene assigned.
- TU0-14080_DNA_neu -> TU0-14080_DNA_act. TU0-14080_DNA_act_bind, no gene assigned.
- RNAP_70 + TU0-14080_DNA_act + 5 ATP C10H12N5O13P3 + 2 CTP C9H12N3O14P3 + 7 GTP C10H12N5O14P3 + 2 UTP C9H11N2O15P3 -> RpoD_mono_inact + 15 Diphosphate + transcr_ini_TU0-14080_cplx. tscr_ini_TU0-14080, no gene assigned.
- GreA_mono + GreB_mono + Mfd_mono + NusA_mono + NusG_mono + Rho_hexa + RpoZ_mono + transcr_ini_TU0-14080_cplx <-> transcr_elo_TU0-14080_cplx. tscr_elo_TU0-14080_ini_rho_dep, no gene assigned.
- b3917_mRNA -> b3917_mRNA_1. b3917_mRNA_CONV, no gene assigned.
- b3917_mRNA_1 + 19 fmet_tRNA_met + 19 H2O + 19 rib_30_ini + 19 rib_50 -> 19 IF1_inact + 19 IF2-GDP + 19 IF3_inact + 19 H+ + 19 Phosphate + rib_ini_b3917_19. tl_ini_b3917_19_rib, no gene assigned.
- b3917_mRNA_1 + fmet_tRNA_met + H2O + rib_30_ini + rib_50 -> IF1_inact + IF2-GDP + IF3_inact + H+ + Phosphate + rib_ini_b3917_1. tl_ini_b3917_1_rib, no gene assigned.
- b3917_mRNA_1 + 9 fmet_tRNA_met + 9 H2O + 9 rib_30_ini + 9 rib_50 -> 9 IF1_inact + 9 IF2-GDP + 9 IF3_inact + 9 H+ + 9 Phosphate + rib_ini_b3917_9. tl_ini_b3917_9_rib, no gene assigned.
- 184 ATP C10H12N5O13P3 + 231 CTP C9H12N3O14P3 + 259 GTP C10H12N5O14P3 + 3 H2O + transcr_elo_TU0-14085_cplx + 240 UTP C9H11N2O15P3 -> GreA_mono_inact + GreB_mono_inact + Mfd_mono_inact + NusA_mono_inact + NusG_mono_inact + Rho_hexa_inact + RpoZ_mono_inact + TU0-14085_DNA_neu + 3 ADP C10H12N5O10P2 + b3930_v1_mRNA + 3 H+ + hRNAP_inact + 3 Phosphate + 911 Diphosphate. tscr_elo_term_TU0-14085_rho_dep, no gene assigned.
- TU0-14085_DNA_neu -> TU0-14085_DNA_act. TU0-14085_DNA_act_bind, no gene assigned.
- RNAP_70 + TU0-14085_DNA_act + 9 ATP C10H12N5O13P3 + 3 CTP C9H12N3O14P3 + 2 GTP C10H12N5O14P3 + 2 UTP C9H11N2O15P3 -> RpoD_mono_inact + 15 Diphosphate + transcr_ini_TU0-14085_cplx. tscr_ini_TU0-14085, no gene assigned.
- GreA_mono + GreB_mono + Mfd_mono + NusA_mono + NusG_mono + Rho_hexa + RpoZ_mono + transcr_ini_TU0-14085_cplx <-> transcr_elo_TU0-14085_cplx. tscr_elo_TU0-14085_ini_rho_dep, no gene assigned.
- b3930_v1_mRNA -> b3930_mRNA_1. b3930_v1_mRNA_CONV, no gene assigned.
- b3930_mRNA_1 + 18 fmet_tRNA_met + 18 H2O + 18 rib_30_ini + 18 rib_50 -> 18 IF1_inact + 18 IF2-GDP + 18 IF3_inact + 18 H+ + 18 Phosphate + rib_ini_b3930_18. tl_ini_b3930_18_rib, no gene assigned.
- b3930_mRNA_1 + fmet_tRNA_met + H2O + rib_30_ini + rib_50 -> IF1_inact + IF2-GDP + IF3_inact + H+ + Phosphate + rib_ini_b3930_1. tl_ini_b3930_1_rib, no gene assigned.
- b3930_mRNA_1 + 9 fmet_tRNA_met + 9 H2O + 9 rib_30_ini + 9 rib_50 -> 9 IF1_inact + 9 IF2-GDP + 9 IF3_inact + 9 H+ + 9 Phosphate + rib_ini_b3930_9. tl_ini_b3930_9_rib, no gene assigned.
- 1014 ATP C10H12N5O13P3 + 1146 CTP C9H12N3O14P3 + 1196 GTP C10H12N5O14P3 + 3 H2O + transcr_elo_TU0-14091_cplx + 921 UTP C9H11N2O15P3 -> GreA_mono_inact + GreB_mono_inact + Mfd_mono_inact + NusA_mono_inact + NusG_mono_inact + Rho_hexa_inact + RpoZ_mono_inact + TU0-14091_DNA_neu + TU0-14091_mRNA + 3 ADP C10H12N5O10P2 + 3 H+ + hRNAP_inact + 3 Phosphate + 4274 Diphosphate. tscr_elo_term_TU0-14091_rho_dep, no gene assigned.
- TU0-14091_DNA_neu -> TU0-14091_DNA_act. TU0-14091_DNA_act_bind, no gene assigned.
- RNAP_70 + TU0-14091_DNA_act + 2 ATP C10H12N5O13P3 + 3 CTP C9H12N3O14P3 + 6 GTP C10H12N5O14P3 + 5 UTP C9H11N2O15P3 -> RpoD_mono_inact + 15 Diphosphate + transcr_ini_TU0-14091_cplx. tscr_ini_TU0-14091, no gene assigned.
- GreA_mono + GreB_mono + Mfd_mono + NusA_mono + NusG_mono + Rho_hexa + RpoZ_mono + transcr_ini_TU0-14091_cplx <-> transcr_elo_TU0-14091_cplx. tscr_elo_TU0-14091_ini_rho_dep, no gene assigned.
- RNase_III_dim + TU0-14091_mRNA <-> TU0-14091_mRNA_cleav_cplx. TU0-14091_cleavage_cplx, no gene assigned.
- TU0-14091_mRNA_cleav_cplx + 23 H2O -> RNase_III_dim_inact + 10 AMP C10H12N5O7P + b3945_mRNA + b3946_mRNA + b3947_mRNA + 3 CMP C9H12N3O8P + 5 GMP C10H12N5O8P + 23 H+ + 3 UMP C9H11N2O9P. TU0-14091_cleavage, no gene assigned.
- b3945_mRNA -> b3945_mRNA_1. b3945_mRNA_CONV, no gene assigned.
- b3945_mRNA_1 + 10 fmet_tRNA_met + 10 H2O + 10 rib_30_ini + 10 rib_50 -> 10 IF1_inact + 10 IF2-GDP + 10 IF3_inact + 10 H+ + 10 Phosphate + rib_ini_b3945_10. tl_ini_b3945_10_rib, no gene assigned.
- b3945_mRNA_1 + fmet_tRNA_met + H2O + rib_30_ini + rib_50 -> IF1_inact + IF2-GDP + IF3_inact + H+ + Phosphate + rib_ini_b3945_1. tl_ini_b3945_1_rib, no gene assigned.
- b3945_mRNA_1 + 21 fmet_tRNA_met + 21 H2O + 21 rib_30_ini + 21 rib_50 -> 21 IF1_inact + 21 IF2-GDP + 21 IF3_inact + 21 H+ + 21 Phosphate + rib_ini_b3945_21. tl_ini_b3945_21_rib, no gene assigned.
- b3946_mRNA -> b3946_mRNA_1. b3946_mRNA_CONV, no gene assigned.
- b3946_mRNA_1 + 12 fmet_tRNA_met + 12 H2O + 12 rib_30_ini + 12 rib_50 -> 12 IF1_inact + 12 IF2-GDP + 12 IF3_inact + 12 H+ + 12 Phosphate + rib_ini_b3946_12. tl_ini_b3946_12_rib, no gene assigned.
- b3946_mRNA_1 + fmet_tRNA_met + H2O + rib_30_ini + rib_50 -> IF1_inact + IF2-GDP + IF3_inact + H+ + Phosphate + rib_ini_b3946_1. tl_ini_b3946_1_rib, no gene assigned.
- b3946_mRNA_1 + 6 fmet_tRNA_met + 6 H2O + 6 rib_30_ini + 6 rib_50 -> 6 IF1_inact + 6 IF2-GDP + 6 IF3_inact + 6 H+ + 6 Phosphate + rib_ini_b3946_6. tl_ini_b3946_6_rib, no gene assigned.
- b3947_mRNA -> b3947_mRNA_1. b3947_mRNA_CONV, no gene assigned.
- b3947_mRNA_1 + fmet_tRNA_met + H2O + rib_30_ini + rib_50 -> IF1_inact + IF2-GDP + IF3_inact + H+ + Phosphate + rib_ini_b3947_1. tl_ini_b3947_1_rib, no gene assigned.
- b3947_mRNA_1 + 24 fmet_tRNA_met + 24 H2O + 24 rib_30_ini + 24 rib_50 -> 24 IF1_inact + 24 IF2-GDP + 24 IF3_inact + 24 H+ + 24 Phosphate + rib_ini_b3947_24. tl_ini_b3947_24_rib, no gene assigned.
- b3947_mRNA_1 + 49 fmet_tRNA_met + 49 H2O + 49 rib_30_ini + 49 rib_50 -> 49 IF1_inact + 49 IF2-GDP + 49 IF3_inact + 49 H+ + 49 Phosphate + rib_ini_b3947_49. tl_ini_b3947_49_rib, no gene assigned.
- 647 ATP C10H12N5O13P3 + 741 CTP C9H12N3O14P3 + 731 GTP C10H12N5O14P3 + 3 H2O + transcr_elo_TU0-14095_cplx + 520 UTP C9H11N2O15P3 -> GreA_mono_inact + GreB_mono_inact + Mfd_mono_inact + NusA_mono_inact + NusG_mono_inact + Rho_hexa_inact + RpoZ_mono_inact + TU0-14095_DNA_neu + 3 ADP C10H12N5O10P2 + b3956_v1_mRNA + 3 H+ + hRNAP_inact + 3 Phosphate + 2636 Diphosphate. tscr_elo_term_TU0-14095_rho_dep, no gene assigned.
- TU0-14095_DNA_neu -> TU0-14095_DNA_act. TU0-14095_DNA_act_bind, no gene assigned.
- RNAP_70 + TU0-14095_DNA_act + 8 ATP C10H12N5O13P3 + 2 CTP C9H12N3O14P3 + 2 GTP C10H12N5O14P3 + 4 UTP C9H11N2O15P3 -> RpoD_mono_inact + 15 Diphosphate + transcr_ini_TU0-14095_cplx. tscr_ini_TU0-14095, no gene assigned.
- GreA_mono + GreB_mono + Mfd_mono + NusA_mono + NusG_mono + Rho_hexa + RpoZ_mono + transcr_ini_TU0-14095_cplx <-> transcr_elo_TU0-14095_cplx. tscr_elo_TU0-14095_ini_rho_dep, no gene assigned.
- b3956_v1_mRNA -> b3956_mRNA_1. b3956_v1_mRNA_CONV, no gene assigned.
- b3956_mRNA_1 + fmet_tRNA_met + H2O + rib_30_ini + rib_50 -> IF1_inact + IF2-GDP + IF3_inact + H+ + Phosphate + rib_ini_b3956_1. tl_ini_b3956_1_rib, no gene assigned.
- b3956_mRNA_1 + 25 fmet_tRNA_met + 25 H2O + 25 rib_30_ini + 25 rib_50 -> 25 IF1_inact + 25 IF2-GDP + 25 IF3_inact + 25 H+ + 25 Phosphate + rib_ini_b3956_25. tl_ini_b3956_25_rib, no gene assigned.
- b3956_mRNA_1 + 51 fmet_tRNA_met + 51 H2O + 51 rib_30_ini + 51 rib_50 -> 51 IF1_inact + 51 IF2-GDP + 51 IF3_inact + 51 H+ + 51 Phosphate + rib_ini_b3956_51. tl_ini_b3956_51_rib, no gene assigned.